irreversible_cochliobolus_maize_leaf_community (niazchebuet/mazie_CH): Purine metabolism (part 9 of 18)
Organism: an organism or community that the file does not name
378 reactions and 425 genes.
The model file names no subsystems; reactions are grouped by the subsystem or pathway that their identifiers have in BiGG, VMH, KEGG or MetaCyc, so a group may be only a fragment of its pathway.

reaction | equation | compartment | EC | gene rule | PMID
R00086[s]: ATP phosphohydrolase | ATP [compartment s] + H2O [compartment s] + H+ [compartment s] → ADP [compartment s] + H+ [d] + Orthophosphate [compartment s] | several | - | GRMZM2G027860 or GRMZM2G135236 or GRMZM2G027860 or GRMZM2G177107 or GRMZM2G027860 or GRMZM2G037335 or GRMZM2G027860 or GRMZM2G006894 or GRMZM2G027860 or GRMZM2G019404 or GRMZM2G027860 or GRMZM2G035520 or GRMZM2G027860 or GRMZM2G104325 or GRMZM2G027860 or GRMZM2G329636 or GRMZM2G027860 or GRMZM2G017305 or GRMZM2G027860 or AC220999.3_FG006 or GRMZM2G135236 or GRMZM2G177107 or GRMZM2G135236 or GRMZM2G037335 or GRMZM2G135236 or GRMZM2G006894 or GRMZM2G135236 or GRMZM2G019404 or GRMZM2G135236 or GRMZM2G035520 or GRMZM2G135236 or GRMZM2G104325 or GRMZM2G135236 or GRMZM2G329636 or GRMZM2G135236 or GRMZM2G017305 or GRMZM2G135236 or AC220999.3_FG006 or GRMZM2G177107 or GRMZM2G037335 or GRMZM2G177107 or GRMZM2G006894 or GRMZM2G177107 or GRMZM2G019404 or GRMZM2G177107 or GRMZM2G035520 or GRMZM2G177107 or GRMZM2G104325 or GRMZM2G177107 or GRMZM2G329636 or GRMZM2G177107 or GRMZM2G017305 or GRMZM2G177107 or AC220999.3_FG006 or GRMZM2G037335 or GRMZM2G006894 or GRMZM2G037335 or GRMZM2G019404 or GRMZM2G037335 or GRMZM2G035520 or GRMZM2G037335 or GRMZM2G104325 or GRMZM2G037335 or GRMZM2G329636 or GRMZM2G037335 or GRMZM2G017305 or GRMZM2G037335 or AC220999.3_FG006 or GRMZM2G006894 or GRMZM2G019404 or GRMZM2G006894 or GRMZM2G035520 or GRMZM2G006894 or GRMZM2G104325 or GRMZM2G006894 or GRMZM2G329636 or GRMZM2G006894 or GRMZM2G017305 or GRMZM2G006894 or AC220999.3_FG006 or GRMZM2G019404 or GRMZM2G035520 or GRMZM2G019404 or GRMZM2G104325 or GRMZM2G019404 or GRMZM2G329636 or GRMZM2G019404 or GRMZM2G017305 or GRMZM2G019404 or AC220999.3_FG006 or GRMZM2G035520 or GRMZM2G104325 or GRMZM2G035520 or GRMZM2G329636 or GRMZM2G035520 or GRMZM2G017305 or GRMZM2G035520 or AC220999.3_FG006 or GRMZM2G104325 or GRMZM2G329636 or GRMZM2G104325 or GRMZM2G017305 or GRMZM2G104325 or AC220999.3_FG006 or GRMZM2G329636 or GRMZM2G017305 or GRMZM2G329636 or AC220999.3_FG006 or GRMZM2G017305 or AC220999.3_FG006 or GRMZM2G145599 or GRMZM2G116858 or GRMZM2G073401 or GRMZM2G035063 or GRMZM2G073401 or GRMZM2G410812 or GRMZM2G035063 or GRMZM2G410812 or GRMZM2G027995 or (GRMZM2G038126 and GRMZM2G090904) or GRMZM5G836471 or GRMZM2G008622 or GRMZM2G006894 or GRMZM2G085236 or GRMZM2G148492 or GRMZM2G413774 or GRMZM2G149994 or GRMZM2G111462 or GRMZM2G125424 or GRMZM2G123922 or GRMZM2G455476 or GRMZM2G319138 or GRMZM5G845163 or GRMZM2G333183 or GRMZM2G165757 or GRMZM2G357034 or cip1 or GRMZM5G825266 or GRMZM2G081541 or GRMZM2G014282 or GRMZM2G012465 or GRMZM2G063060 or GRMZM2G361256 or GRMZM5G891159 or GRMZM2G131785 or GRMZM2G006178 or GRMZM2G162968 or GRMZM2G320206 or GRMZM2G131309 or GRMZM2G074037 or GRMZM2G076526 or GRMZM2G366146 or GRMZM2G036826 or GRMZM2G166889 or GRMZM2G113203 or GRMZM2G475360 or mrpa3 or GRMZM2G081573 or GRMZM5G874756 or GRMZM2G111511 or GRMZM2G143756 or GRMZM2G014089 or GRMZM2G004040 or GRMZM2G361066 or GRMZM2G400533 or GRMZM5G892675 or GRMZM2G096764 or GRMZM2G060045 or GRMZM2G474658 or GRMZM2G163658 or GRMZM2G157564 or GRMZM2G060824 or GRMZM2G451483 or GRMZM2G155746 or GRMZM2G082385 or GRMZM5G843537 or GRMZM2G153961 or GRMZM2G327032 or GRMZM2G142870 or GRMZM2G058491 or IDP88 or GRMZM2G119345 or GRMZM2G085111 or GRMZM2G113056 or GRMZM2G415529 or lon1 or GRMZM2G040079 or GRMZM2G096952 or GRMZM5G832772 or GRMZM2G355523 or GRMZM2G479906 or GRMZM2G334162 or GRMZM2G319125 or GRMZM5G868168 or GRMZM2G077361 or GRMZM5G817964 or mha1 or GRMZM2G018074 or hsp101 or GRMZM2G405052 or GRMZM2G036940 or AC188710.4_FGP006 or GRMZM2G032505 or GRMZM2G534116 or GRMZM2G029506 or GRMZM2G310144 or AC209050.3_FGP001 or GRMZM2G075584 or GRMZM2G126361 or GRMZM2G134749 or GRMZM2G453388 or GRMZM2G099619 or GRMZM2G013890 or GRMZM2G064603 or GRMZM2G027282 or GRMZM2G135291 or GRMZM2G072865 or GRMZM5G843192 or GRMZM2G172230 or GRMZM2G049021 or GRMZM2G060561 or GRMZM2G158136 or GRMZM2G432480 or GRMZM2G042758 or AC233949.1_FGP004 or GRMZM2G177314 or GRMZM2G072071 or GRMZM2G146034 or GRMZM2G003411 or GRMZM2G343139 or GRMZM2G046024 or GRMZM2G451792 or GRMZM2G075336 or GRMZM2G004748 or GRMZM2G163193 or GRMZM2G103186 or GRMZM2G091478 or GRMZM2G341058 or GRMZM2G031954 or GRMZM2G441722 or GRMZM2G139894 or GRMZM2G315264 or GRMZM2G421495 or GRMZM2G126453 or GRMZM2G308860 or GRMZM2G086730 or GRMZM2G066101 or GRMZM2G094490 or GRMZM2G143139 or GRMZM5G874955 or GRMZM2G463032 or GRMZM2G156069 or GRMZM2G349243 or AC233882.1_FGP003 or GRMZM5G833207 or GRMZM2G035276 or GRMZM2G025860 or GRMZM2G000614 or GRMZM2G049877 or GRMZM2G006452 or GRMZM2G432390 or GRMZM2G375807 or GRMZM2G074241 or GRMZM2G049351 or GRMZM5G874082 or GRMZM2G009464 or GRMZM2G035520 or GRMZM2G119894 or GRMZM2G118243 or GRMZM2G159307 or GRMZM2G018607 or GRMZM2G144821 or GRMZM2G052403 or GRMZM2G105570 or GRMZM2G116634 or GRMZM2G387383 or GRMZM2G157621 or GRMZM2G109527 or GRMZM2G167658 or GRMZM2G365957 or GRMZM2G001084 or GRMZM2G149567 or GRMZM2G388539 or GRMZM2G479018 or GRMZM2G177812 or GRMZM2G032218 or GRMZM2G084181 or GRMZM2G407032 or GRMZM2G329222 or GRMZM2G461593 or GRMZM5G851215 or GRMZM2G072850 or mha2 or GRMZM2G391815 or GRMZM2G135199 or GRMZM2G036765 or GRMZM2G430675 or GRMZM5G870629 or GRMZM2G142249 or GRMZM2G315375 or GRMZM2G416069 or GRMZM2G477872 or AC234203.1_FGP004 or GRMZM2G099542 or GRMZM2G143625 or GRMZM2G130121 or GRMZM2G042074 or GRMZM2G109121 or GRMZM2G320325 or GRMZM2G032936 or GRMZM2G054332 or GRMZM2G401769 or GRMZM5G813886 or GRMZM2G703490 or lpa1 or GRMZM2G008122 or GRMZM2G455557 or GRMZM2G148374 or GRMZM2G172183 or GRMZM2G068259 or GRMZM5G862663 or GRMZM2G157018 or GRMZM5G862663 or GRMZM5G825759 or GRMZM5G862663 or GRMZM2G000223 or GRMZM5G862663 or AC199911.5_FGP001 or GRMZM5G862663 or GRMZM2G398062 or GRMZM5G862663 or GRMZM2G059117 or GRMZM5G862663 or GRMZM2G078468 or GRMZM5G862663 or GRMZM2G326945 or GRMZM5G862663 or GRMZM2G008232 or GRMZM5G862663 or GRMZM2G158131 or GRMZM5G862663 or GRMZM2G158766 or GRMZM5G862663 or GRMZM2G063271 or GRMZM5G862663 or GRMZM2G319074 or GRMZM5G862663 or atpI or GRMZM5G862663 or atpB or GRMZM5G862663 or atp4 or GRMZM5G862663 or GRMZM2G036685 or GRMZM5G862663 or GRMZM2G079777 or GRMZM5G862663 or GRMZM2G305757 or GRMZM5G862663 or GRMZM2G359735 or GRMZM5G862663 or vpp1 or GRMZM5G862663 or GRMZM2G066111 or GRMZM5G862663 or atpH or GRMZM5G862663 or GRMZM2G109418 or GRMZM5G862663 or GRMZM2G470035 or GRMZM5G862663 or GRMZM2G094497 or GRMZM5G862663 or sal1 or GRMZM5G862663 or GRMZM2G080423 or GRMZM5G862663 or GRMZM2G321725 or GRMZM5G862663 or GRMZM2G048375 or GRMZM5G862663 or GRMZM2G391833 or GRMZM5G862663 or GRMZM2G021331 or GRMZM5G862663 or GRMZM2G150367 or GRMZM5G862663 or GRMZM2G372709 or GRMZM5G862663 or AC194341.4_FGP002 or GRMZM5G862663 or GRMZM2G157758 or GRMZM5G862663 or GRMZM5G867882 or GRMZM5G862663 or GRMZM2G030167 or GRMZM5G862663 or GRMZM2G070807 or GRMZM5G862663 or GRMZM5G898887 or GRMZM5G862663 or GRMZM2G354621 or GRMZM5G862663 or GRMZM2G354615 or GRMZM5G862663 or GRMZM2G138220 or GRMZM5G862663 or GRMZM2G048907 or GRMZM5G862663 or GRMZM2G019999 or GRMZM5G862663 or GRMZM5G893252 or GRMZM5G862663 or atp6 or GRMZM5G862663 or GRMZM2G332102 or GRMZM5G862663 or GRMZM2G701024 or GRMZM5G862663 or GRMZM2G181151 or GRMZM5G862663 or GRMZM2G701207 or GRMZM5G862663 or GRMZM2G062854 or GRMZM5G862663 or GRMZM2G401040 or GRMZM5G862663 or GRMZM2G128877 or GRMZM5G862663 or GRMZM2G391831 or GRMZM5G862663 or GRMZM2G364172 or GRMZM5G862663 or GRMZM2G118558 or GRMZM5G862663 or GRMZM2G156068 or GRMZM5G862663 or GRMZM2G042380 or GRMZM5G862663 or GRMZM2G025171 or GRMZM5G862663 or GRMZM2G114052 or GRMZM5G862663 or GRMZM2G421857 or GRMZM5G862663 or GRMZM2G470307 or GRMZM5G862663 or GRMZM2G078839 or GRMZM5G862663 or GRMZM2G028774 or GRMZM5G862663 or GRMZM2G016068 or GRMZM5G862663 or GRMZM2G069229 or GRMZM5G862663 or GRMZM2G041275 or GRMZM5G862663 or GRMZM2G070360 or GRMZM5G862663 or GRMZM2G052088 or GRMZM5G862663 or GRMZM2G042078 or GRMZM5G862663 or GRMZM2G143234 or GRMZM5G862663 or GRMZM2G143128 or GRMZM5G862663 or GRMZM2G011980 or GRMZM5G862663 or GRMZM2G449987 or GRMZM5G862663 or GRMZM2G021635 or GRMZM5G862663 or GRMZM2G154344 or GRMZM5G862663 or GRMZM2G100872 or GRMZM5G862663 or GRMZM2G015844 or GRMZM5G862663 or GRMZM2G171628 or GRMZM5G862663 or GRMZM2G336839 or GRMZM5G862663 or GRMZM2G429727 or GRMZM5G862663 or GRMZM2G163233 or GRMZM5G862663 or GRMZM2G146292 or GRMZM5G862663 or GRMZM2G331417 or GRMZM5G862663 or GRMZM2G367206 or GRMZM5G862663 or GRMZM2G319022 or GRMZM5G862663 or GRMZM2G069458 or GRMZM5G862663 or GRMZM2G009638 or GRMZM5G862663 or GRMZM2G086869 or GRMZM5G862663 or GRMZM2G045550 or GRMZM5G862663 or GRMZM2G041456 or GRMZM5G862663 or GRMZM2G475897 or GRMZM5G862663 or ndhK or GRMZM5G862663 or GRMZM2G448389 or GRMZM5G862663 or GRMZM2G093855 or GRMZM5G862663 or GRMZM2G131575 or GRMZM2G157018 or GRMZM5G825759 or GRMZM2G157018 or GRMZM2G000223 or GRMZM2G157018 or AC199911.5_FGP001 or GRMZM2G157018 or GRMZM2G398062 or GRMZM2G157018 or GRMZM2G059117 or GRMZM2G157018 or GRMZM2G078468 or GRMZM2G157018 or GRMZM2G326945 or GRMZM2G157018 or GRMZM2G008232 or GRMZM2G157018 or GRMZM2G158131 or GRMZM2G157018 or GRMZM2G158766 or GRMZM2G157018 or GRMZM2G063271 or GRMZM2G157018 or GRMZM2G319074 or GRMZM2G157018 or atpI or GRMZM2G157018 or atpB or GRMZM2G157018 or atp4 or GRMZM2G157018 or GRMZM2G036685 or GRMZM2G157018 or GRMZM2G079777 or GRMZM2G157018 or GRMZM2G305757 or GRMZM2G157018 or GRMZM2G359735 or GRMZM2G157018 or vpp1 or GRMZM2G157018 or GRMZM2G066111 or GRMZM2G157018 or atpH or GRMZM2G157018 or GRMZM2G109418 or GRMZM2G157018 or GRMZM2G470035 or GRMZM2G157018 or GRMZM2G094497 or GRMZM2G157018 or sal1 or GRMZM2G157018 or GRMZM2G080423 or GRMZM2G157018 or GRMZM2G321725 or GRMZM2G157018 or GRMZM2G048375 or GRMZM2G157018 or GRMZM2G391833 or GRMZM2G157018 or GRMZM2G021331 or GRMZM2G157018 or GRMZM2G150367 or GRMZM2G157018 or GRMZM2G372709 or GRMZM2G157018 or AC194341.4_FGP002 or GRMZM2G157018 or GRMZM2G157758 or GRMZM2G157018 or GRMZM5G867882 or GRMZM2G157018 or GRMZM2G030167 or GRMZM2G157018 or GRMZM2G070807 or GRMZM2G157018 or GRMZM5G898887 or GRMZM2G157018 or GRMZM2G354621 or GRMZM2G157018 or GRMZM2G354615 or GRMZM2G157018 or GRMZM2G138220 or GRMZM2G157018 or GRMZM2G048907 or GRMZM2G157018 or GRMZM2G019999 or GRMZM2G157018 or GRMZM5G893252 or GRMZM2G157018 or atp6 or GRMZM2G157018 or GRMZM2G332102 or GRMZM2G157018 or GRMZM2G701024 or GRMZM2G157018 or GRMZM2G181151 or GRMZM2G157018 or GRMZM2G701207 or GRMZM2G157018 or GRMZM2G062854 or GRMZM2G157018 or GRMZM2G401040 or GRMZM2G157018 or GRMZM2G128877 or GRMZM2G157018 or GRMZM2G391831 or GRMZM2G157018 or GRMZM2G364172 or GRMZM2G157018 or GRMZM2G118558 or GRMZM2G157018 or GRMZM2G156068 or GRMZM2G157018 or GRMZM2G042380 or GRMZM2G157018 or GRMZM2G025171 or GRMZM2G157018 or GRMZM2G114052 or GRMZM2G157018 or GRMZM2G421857 or GRMZM2G157018 or GRMZM2G470307 or GRMZM2G157018 or GRMZM2G078839 or GRMZM2G157018 or GRMZM2G028774 or GRMZM2G157018 or GRMZM2G016068 or GRMZM2G157018 or GRMZM2G069229 or GRMZM2G157018 or GRMZM2G041275 or GRMZM2G157018 or GRMZM2G070360 or GRMZM2G157018 or GRMZM2G052088 or GRMZM2G157018 or GRMZM2G042078 or GRMZM2G157018 or GRMZM2G143234 or GRMZM2G157018 or GRMZM2G143128 or GRMZM2G157018 or GRMZM2G011980 or GRMZM2G157018 or GRMZM2G449987 or GRMZM2G157018 or GRMZM2G021635 or GRMZM2G157018 or GRMZM2G154344 or GRMZM2G157018 or GRMZM2G100872 or GRMZM2G157018 or GRMZM2G015844 or GRMZM2G157018 or GRMZM2G171628 or GRMZM2G157018 or GRMZM2G336839 or GRMZM2G157018 or GRMZM2G429727 or GRMZM2G157018 or GRMZM2G163233 or GRMZM2G157018 or GRMZM2G146292 or GRMZM2G157018 or GRMZM2G331417 or GRMZM2G157018 or GRMZM2G367206 or GRMZM2G157018 or GRMZM2G319022 or GRMZM2G157018 or GRMZM2G069458 or GRMZM2G157018 or GRMZM2G009638 or GRMZM2G157018 or GRMZM2G086869 or GRMZM2G157018 or GRMZM2G045550 or GRMZM2G157018 or GRMZM2G041456 or GRMZM2G157018 or GRMZM2G475897 or GRMZM2G157018 or ndhK or GRMZM2G157018 or GRMZM2G448389 or GRMZM2G157018 or GRMZM2G093855 or GRMZM2G157018 or GRMZM2G131575 or GRMZM5G825759 or GRMZM2G000223 or GRMZM5G825759 or AC199911.5_FGP001 or GRMZM5G825759 or GRMZM2G398062 or GRMZM5G825759 or GRMZM2G059117 or GRMZM5G825759 or GRMZM2G078468 or GRMZM5G825759 or GRMZM2G326945 or GRMZM5G825759 or GRMZM2G008232 or GRMZM5G825759 or GRMZM2G158131 or GRMZM5G825759 or GRMZM2G158766 or GRMZM5G825759 or GRMZM2G063271 or GRMZM5G825759 or GRMZM2G319074 or GRMZM5G825759 or atpI or GRMZM5G825759 or atpB or GRMZM5G825759 or atp4 or GRMZM5G825759 or GRMZM2G036685 or GRMZM5G825759 or GRMZM2G079777 or GRMZM5G825759 or GRMZM2G305757 or GRMZM5G825759 or GRMZM2G359735 or GRMZM5G825759 or vpp1 or GRMZM5G825759 or GRMZM2G066111 or GRMZM5G825759 or atpH or GRMZM5G825759 or GRMZM2G109418 or GRMZM5G825759 or GRMZM2G470035 or GRMZM5G825759 or GRMZM2G094497 or GRMZM5G825759 or sal1 or GRMZM5G825759 or GRMZM2G080423 or GRMZM5G825759 or GRMZM2G321725 or GRMZM5G825759 or GRMZM2G048375 or GRMZM5G825759 or GRMZM2G391833 or GRMZM5G825759 or GRMZM2G021331 or GRMZM5G825759 or GRMZM2G150367 or GRMZM5G825759 or GRMZM2G372709 or GRMZM5G825759 or AC194341.4_FGP002 or GRMZM5G825759 or GRMZM2G157758 or GRMZM5G825759 or GRMZM5G867882 or GRMZM5G825759 or GRMZM2G030167 or GRMZM5G825759 or GRMZM2G070807 or GRMZM5G825759 or GRMZM5G898887 or GRMZM5G825759 or GRMZM2G354621 or GRMZM5G825759 or GRMZM2G354615 or GRMZM5G825759 or GRMZM2G138220 or GRMZM5G825759 or GRMZM2G048907 or GRMZM5G825759 or GRMZM2G019999 or GRMZM5G825759 or GRMZM5G893252 or GRMZM5G825759 or atp6 or GRMZM5G825759 or GRMZM2G332102 or GRMZM5G825759 or GRMZM2G701024 or GRMZM5G825759 or GRMZM2G181151 or GRMZM5G825759 or GRMZM2G701207 or GRMZM5G825759 or GRMZM2G062854 or GRMZM5G825759 or GRMZM2G401040 or GRMZM5G825759 or GRMZM2G128877 or GRMZM5G825759 or GRMZM2G391831 or GRMZM5G825759 or GRMZM2G364172 or GRMZM5G825759 or GRMZM2G118558 or GRMZM5G825759 or GRMZM2G156068 or GRMZM5G825759 or GRMZM2G042380 or GRMZM5G825759 or GRMZM2G025171 or GRMZM5G825759 or GRMZM2G114052 or GRMZM5G825759 or GRMZM2G421857 or GRMZM5G825759 or GRMZM2G470307 or GRMZM5G825759 or GRMZM2G078839 or GRMZM5G825759 or GRMZM2G028774 or GRMZM5G825759 or GRMZM2G016068 or GRMZM5G825759 or GRMZM2G069229 or GRMZM5G825759 or GRMZM2G041275 or GRMZM5G825759 or GRMZM2G070360 or GRMZM5G825759 or GRMZM2G052088 or GRMZM5G825759 or GRMZM2G042078 or GRMZM5G825759 or GRMZM2G143234 or GRMZM5G825759 or GRMZM2G143128 or GRMZM5G825759 or GRMZM2G011980 or GRMZM5G825759 or GRMZM2G449987 or GRMZM5G825759 or GRMZM2G021635 or GRMZM5G825759 or GRMZM2G154344 or GRMZM5G825759 or GRMZM2G100872 or GRMZM5G825759 or GRMZM2G015844 or GRMZM5G825759 or GRMZM2G171628 or GRMZM5G825759 or GRMZM2G336839 or GRMZM5G825759 or GRMZM2G429727 or GRMZM5G825759 or GRMZM2G163233 or GRMZM5G825759 or GRMZM2G146292 or GRMZM5G825759 or GRMZM2G331417 or GRMZM5G825759 or GRMZM2G367206 or GRMZM5G825759 or GRMZM2G319022 or GRMZM5G825759 or GRMZM2G069458 or GRMZM5G825759 or GRMZM2G009638 or GRMZM5G825759 or GRMZM2G086869 or GRMZM5G825759 or GRMZM2G045550 or GRMZM5G825759 or GRMZM2G041456 or GRMZM5G825759 or GRMZM2G475897 or GRMZM5G825759 or ndhK or GRMZM5G825759 or GRMZM2G448389 or GRMZM5G825759 or GRMZM2G093855 or GRMZM5G825759 or GRMZM2G131575 or GRMZM2G000223 or AC199911.5_FGP001 or GRMZM2G000223 or GRMZM2G398062 or GRMZM2G000223 or GRMZM2G059117 or GRMZM2G000223 or GRMZM2G078468 or GRMZM2G000223 or GRMZM2G326945 or GRMZM2G000223 or GRMZM2G008232 or GRMZM2G000223 or GRMZM2G158131 or GRMZM2G000223 or GRMZM2G158766 or GRMZM2G000223 or GRMZM2G063271 or GRMZM2G000223 or GRMZM2G319074 or GRMZM2G000223 or atpI or GRMZM2G000223 or atpB or GRMZM2G000223 or atp4 or GRMZM2G000223 or GRMZM2G036685 or GRMZM2G000223 or GRMZM2G079777 or GRMZM2G000223 or GRMZM2G305757 or GRMZM2G000223 or GRMZM2G359735 or GRMZM2G000223 or vpp1 or GRMZM2G000223 or GRMZM2G066111 or GRMZM2G000223 or atpH or GRMZM2G000223 or GRMZM2G109418 or GRMZM2G000223 or GRMZM2G470035 or GRMZM2G000223 or GRMZM2G094497 or GRMZM2G000223 or sal1 or GRMZM2G000223 or GRMZM2G080423 or GRMZM2G000223 or GRMZM2G321725 or GRMZM2G000223 or GRMZM2G048375 or GRMZM2G000223 or GRMZM2G391833 or GRMZM2G000223 or GRMZM2G021331 or GRMZM2G000223 or GRMZM2G150367 or GRMZM2G000223 or GRMZM2G372709 or GRMZM2G000223 or AC194341.4_FGP002 or GRMZM2G000223 or GRMZM2G157758 or GRMZM2G000223 or GRMZM5G867882 or GRMZM2G000223 or GRMZM2G030167 or GRMZM2G000223 or GRMZM2G070807 or GRMZM2G000223 or GRMZM5G898887 or GRMZM2G000223 or GRMZM2G354621 or GRMZM2G000223 or GRMZM2G354615 or GRMZM2G000223 or GRMZM2G138220 or GRMZM2G000223 or GRMZM2G048907 or GRMZM2G000223 or GRMZM2G019999 or GRMZM2G000223 or GRMZM5G893252 or GRMZM2G000223 or atp6 or GRMZM2G000223 or GRMZM2G332102 or GRMZM2G000223 or GRMZM2G701024 or GRMZM2G000223 or GRMZM2G181151 or GRMZM2G000223 or GRMZM2G701207 or GRMZM2G000223 or GRMZM2G062854 or GRMZM2G000223 or GRMZM2G401040 or GRMZM2G000223 or GRMZM2G128877 or GRMZM2G000223 or GRMZM2G391831 or GRMZM2G000223 or GRMZM2G364172 or GRMZM2G000223 or GRMZM2G118558 or GRMZM2G000223 or GRMZM2G156068 or GRMZM2G000223 or GRMZM2G042380 or GRMZM2G000223 or GRMZM2G025171 or GRMZM2G000223 or GRMZM2G114052 or GRMZM2G000223 or GRMZM2G421857 or GRMZM2G000223 or GRMZM2G470307 or GRMZM2G000223 or GRMZM2G078839 or GRMZM2G000223 or GRMZM2G028774 or GRMZM2G000223 or GRMZM2G016068 or GRMZM2G000223 or GRMZM2G069229 or GRMZM2G000223 or GRMZM2G041275 or GRMZM2G000223 or GRMZM2G070360 or GRMZM2G000223 or GRMZM2G052088 or GRMZM2G000223 or GRMZM2G042078 or GRMZM2G000223 or GRMZM2G143234 or GRMZM2G000223 or GRMZM2G143128 or GRMZM2G000223 or GRMZM2G011980 or GRMZM2G000223 or GRMZM2G449987 or GRMZM2G000223 or GRMZM2G021635 or GRMZM2G000223 or GRMZM2G154344 or GRMZM2G000223 or GRMZM2G100872 or GRMZM2G000223 or GRMZM2G015844 or GRMZM2G000223 or GRMZM2G171628 or GRMZM2G000223 or GRMZM2G336839 or GRMZM2G000223 or GRMZM2G429727 or GRMZM2G000223 or GRMZM2G163233 or GRMZM2G000223 or GRMZM2G146292 or GRMZM2G000223 or GRMZM2G331417 or GRMZM2G000223 or GRMZM2G367206 or GRMZM2G000223 or GRMZM2G319022 or GRMZM2G000223 or GRMZM2G069458 or GRMZM2G000223 or GRMZM2G009638 or GRMZM2G000223 or GRMZM2G086869 or GRMZM2G000223 or GRMZM2G045550 or GRMZM2G000223 or GRMZM2G041456 or GRMZM2G000223 or GRMZM2G475897 or GRMZM2G000223 or ndhK or GRMZM2G000223 or GRMZM2G448389 or GRMZM2G000223 or GRMZM2G093855 or GRMZM2G000223 or GRMZM2G131575 or AC199911.5_FGP001 or GRMZM2G398062 or AC199911.5_FGP001 or GRMZM2G059117 or AC199911.5_FGP001 or GRMZM2G078468 or AC199911.5_FGP001 or GRMZM2G326945 or AC199911.5_FGP001 or GRMZM2G008232 or AC199911.5_FGP001 or GRMZM2G158131 or AC199911.5_FGP001 or GRMZM2G158766 or AC199911.5_FGP001 or GRMZM2G063271 or AC199911.5_FGP001 or GRMZM2G319074 or AC199911.5_FGP001 or atpI or AC199911.5_FGP001 or atpB or AC199911.5_FGP001 or atp4 or AC199911.5_FGP001 or GRMZM2G036685 or AC199911.5_FGP001 or GRMZM2G079777 or AC199911.5_FGP001 or GRMZM2G305757 or AC199911.5_FGP001 or GRMZM2G359735 or AC199911.5_FGP001 or vpp1 or AC199911.5_FGP001 or GRMZM2G066111 or AC199911.5_FGP001 or atpH or AC199911.5_FGP001 or GRMZM2G109418 or AC199911.5_FGP001 or GRMZM2G470035 or AC199911.5_FGP001 or GRMZM2G094497 or AC199911.5_FGP001 or sal1 or AC199911.5_FGP001 or GRMZM2G080423 or AC199911.5_FGP001 or GRMZM2G321725 or AC199911.5_FGP001 or GRMZM2G048375 or AC199911.5_FGP001 or GRMZM2G391833 or AC199911.5_FGP001 or GRMZM2G021331 or AC199911.5_FGP001 or GRMZM2G150367 or AC199911.5_FGP001 or GRMZM2G372709 or AC199911.5_FGP001 or AC194341.4_FGP002 or AC199911.5_FGP001 or GRMZM2G157758 or AC199911.5_FGP001 or GRMZM5G867882 or AC199911.5_FGP001 or GRMZM2G030167 or AC199911.5_FGP001 or GRMZM2G070807 or AC199911.5_FGP001 or GRMZM5G898887 or AC199911.5_FGP001 or GRMZM2G354621 or AC199911.5_FGP001 or GRMZM2G354615 or AC199911.5_FGP001 or GRMZM2G138220 or AC199911.5_FGP001 or GRMZM2G048907 or AC199911.5_FGP001 or GRMZM2G019999 or AC199911.5_FGP001 or GRMZM5G893252 or AC199911.5_FGP001 or atp6 or AC199911.5_FGP001 or GRMZM2G332102 or AC199911.5_FGP001 or GRMZM2G701024 or AC199911.5_FGP001 or GRMZM2G181151 or AC199911.5_FGP001 or GRMZM2G701207 or AC199911.5_FGP001 or GRMZM2G062854 or AC199911.5_FGP001 or GRMZM2G401040 or AC199911.5_FGP001 or GRMZM2G128877 or AC199911.5_FGP001 or GRMZM2G391831 or AC199911.5_FGP001 or GRMZM2G364172 or AC199911.5_FGP001 or GRMZM2G118558 or AC199911.5_FGP001 or GRMZM2G156068 or AC199911.5_FGP001 or GRMZM2G042380 or AC199911.5_FGP001 or GRMZM2G025171 or AC199911.5_FGP001 or GRMZM2G114052 or AC199911.5_FGP001 or GRMZM2G421857 or AC199911.5_FGP001 or GRMZM2G470307 or AC199911.5_FGP001 or GRMZM2G078839 or AC199911.5_FGP001 or GRMZM2G028774 or AC199911.5_FGP001 or GRMZM2G016068 or AC199911.5_FGP001 or GRMZM2G069229 or AC199911.5_FGP001 or GRMZM2G041275 or AC199911.5_FGP001 or GRMZM2G070360 or AC199911.5_FGP001 or GRMZM2G052088 or AC199911.5_FGP001 or GRMZM2G042078 or AC199911.5_FGP001 or GRMZM2G143234 or AC199911.5_FGP001 or GRMZM2G143128 or AC199911.5_FGP001 or GRMZM2G011980 or AC199911.5_FGP001 or GRMZM2G449987 or AC199911.5_FGP001 or GRMZM2G021635 or AC199911.5_FGP001 or GRMZM2G154344 or AC199911.5_FGP001 or GRMZM2G100872 or AC199911.5_FGP001 or GRMZM2G015844 or AC199911.5_FGP001 or GRMZM2G171628 or AC199911.5_FGP001 or GRMZM2G336839 or AC199911.5_FGP001 or GRMZM2G429727 or AC199911.5_FGP001 or GRMZM2G163233 or AC199911.5_FGP001 or GRMZM2G146292 or AC199911.5_FGP001 or GRMZM2G331417 or AC199911.5_FGP001 or GRMZM2G367206 or AC199911.5_FGP001 or GRMZM2G319022 or AC199911.5_FGP001 or GRMZM2G069458 or AC199911.5_FGP001 or GRMZM2G009638 or AC199911.5_FGP001 or GRMZM2G086869 or AC199911.5_FGP001 or GRMZM2G045550 or AC199911.5_FGP001 or GRMZM2G041456 or AC199911.5_FGP001 or GRMZM2G475897 or AC199911.5_FGP001 or ndhK or AC199911.5_FGP001 or GRMZM2G448389 or AC199911.5_FGP001 or GRMZM2G093855 or AC199911.5_FGP001 or GRMZM2G131575 or GRMZM2G398062 or GRMZM2G059117 or GRMZM2G398062 or GRMZM2G078468 or GRMZM2G398062 or GRMZM2G326945 or GRMZM2G398062 or GRMZM2G008232 or GRMZM2G398062 or GRMZM2G158131 or GRMZM2G398062 or GRMZM2G158766 or GRMZM2G398062 or GRMZM2G063271 or GRMZM2G398062 or GRMZM2G319074 or GRMZM2G398062 or atpI or GRMZM2G398062 or atpB or GRMZM2G398062 or atp4 or GRMZM2G398062 or GRMZM2G036685 or GRMZM2G398062 or GRMZM2G079777 or GRMZM2G398062 or GRMZM2G305757 or GRMZM2G398062 or GRMZM2G359735 or GRMZM2G398062 or vpp1 or GRMZM2G398062 or GRMZM2G066111 or GRMZM2G398062 or atpH or GRMZM2G398062 or GRMZM2G109418 or GRMZM2G398062 or GRMZM2G470035 or GRMZM2G398062 or GRMZM2G094497 or GRMZM2G398062 or sal1 or GRMZM2G398062 or GRMZM2G080423 or GRMZM2G398062 or GRMZM2G321725 or GRMZM2G398062 or GRMZM2G048375 or GRMZM2G398062 or GRMZM2G391833 or GRMZM2G398062 or GRMZM2G021331 or GRMZM2G398062 or GRMZM2G150367 or GRMZM2G398062 or GRMZM2G372709 or GRMZM2G398062 or AC194341.4_FGP002 or GRMZM2G398062 or GRMZM2G157758 or GRMZM2G398062 or GRMZM5G867882 or GRMZM2G398062 or GRMZM2G030167 or GRMZM2G398062 or GRMZM2G070807 or GRMZM2G398062 or GRMZM5G898887 or GRMZM2G398062 or GRMZM2G354621 or GRMZM2G398062 or GRMZM2G354615 or GRMZM2G398062 or GRMZM2G138220 or GRMZM2G398062 or GRMZM2G048907 or GRMZM2G398062 or GRMZM2G019999 or GRMZM2G398062 or GRMZM5G893252 or GRMZM2G398062 or atp6 or GRMZM2G398062 or GRMZM2G332102 or GRMZM2G398062 or GRMZM2G701024 or GRMZM2G398062 or GRMZM2G181151 or GRMZM2G398062 or GRMZM2G701207 or GRMZM2G398062 or GRMZM2G062854 or GRMZM2G398062 or GRMZM2G401040 or GRMZM2G398062 or GRMZM2G128877 or GRMZM2G398062 or GRMZM2G391831 or GRMZM2G398062 or GRMZM2G364172 or GRMZM2G398062 or GRMZM2G118558 or GRMZM2G398062 or GRMZM2G156068 or GRMZM2G398062 or GRMZM2G042380 or GRMZM2G398062 or GRMZM2G025171 or GRMZM2G398062 or GRMZM2G114052 or GRMZM2G398062 or GRMZM2G421857 or GRMZM2G398062 or GRMZM2G470307 or GRMZM2G398062 or GRMZM2G078839 or GRMZM2G398062 or GRMZM2G028774 or GRMZM2G398062 or GRMZM2G016068 or GRMZM2G398062 or GRMZM2G069229 or GRMZM2G398062 or GRMZM2G041275 or GRMZM2G398062 or GRMZM2G070360 or GRMZM2G398062 or GRMZM2G052088 or GRMZM2G398062 or GRMZM2G042078 or GRMZM2G398062 or GRMZM2G143234 or GRMZM2G398062 or GRMZM2G143128 or GRMZM2G398062 or GRMZM2G011980 or GRMZM2G398062 or GRMZM2G449987 or GRMZM2G398062 or GRMZM2G021635 or GRMZM2G398062 or GRMZM2G154344 or GRMZM2G398062 or GRMZM2G100872 or GRMZM2G398062 or GRMZM2G015844 or GRMZM2G398062 or GRMZM2G171628 or GRMZM2G398062 or GRMZM2G336839 or GRMZM2G398062 or GRMZM2G429727 or GRMZM2G398062 or GRMZM2G163233 or GRMZM2G398062 or GRMZM2G146292 or GRMZM2G398062 or GRMZM2G331417 or GRMZM2G398062 or GRMZM2G367206 or GRMZM2G398062 or GRMZM2G319022 or GRMZM2G398062 or GRMZM2G069458 or GRMZM2G398062 or GRMZM2G009638 or GRMZM2G398062 or GRMZM2G086869 or GRMZM2G398062 or GRMZM2G045550 or GRMZM2G398062 or GRMZM2G041456 or GRMZM2G398062 or GRMZM2G475897 or GRMZM2G398062 or ndhK or GRMZM2G398062 or GRMZM2G448389 or GRMZM2G398062 or GRMZM2G093855 or GRMZM2G398062 or GRMZM2G131575 or GRMZM2G059117 or GRMZM2G078468 or GRMZM2G059117 or GRMZM2G326945 or GRMZM2G059117 or GRMZM2G008232 or GRMZM2G059117 or GRMZM2G158131 or GRMZM2G059117 or GRMZM2G158766 or GRMZM2G059117 or GRMZM2G063271 or GRMZM2G059117 or GRMZM2G319074 or GRMZM2G059117 or atpI or GRMZM2G059117 or atpB or GRMZM2G059117 or atp4 or GRMZM2G059117 or GRMZM2G036685 or GRMZM2G059117 or GRMZM2G079777 or GRMZM2G059117 or GRMZM2G305757 or GRMZM2G059117 or GRMZM2G359735 or GRMZM2G059117 or vpp1 or GRMZM2G059117 or GRMZM2G066111 or GRMZM2G059117 or atpH or GRMZM2G059117 or GRMZM2G109418 or GRMZM2G059117 or GRMZM2G470035 or GRMZM2G059117 or GRMZM2G094497 or GRMZM2G059117 or sal1 or GRMZM2G059117 or GRMZM2G080423 or GRMZM2G059117 or GRMZM2G321725 or GRMZM2G059117 or GRMZM2G048375 or GRMZM2G059117 or GRMZM2G391833 or GRMZM2G059117 or GRMZM2G021331 or GRMZM2G059117 or GRMZM2G150367 or GRMZM2G059117 or GRMZM2G372709 or GRMZM2G059117 or AC194341.4_FGP002 or GRMZM2G059117 or GRMZM2G157758 or GRMZM2G059117 or GRMZM5G867882 or GRMZM2G059117 or GRMZM2G030167 or GRMZM2G059117 or GRMZM2G070807 or GRMZM2G059117 or GRMZM5G898887 or GRMZM2G059117 or GRMZM2G354621 or GRMZM2G059117 or GRMZM2G354615 or GRMZM2G059117 or GRMZM2G138220 or GRMZM2G059117 or GRMZM2G048907 or GRMZM2G059117 or GRMZM2G019999 or GRMZM2G059117 or GRMZM5G893252 or GRMZM2G059117 or atp6 or GRMZM2G059117 or GRMZM2G332102 or GRMZM2G059117 or GRMZM2G701024 or GRMZM2G059117 or GRMZM2G181151 or GRMZM2G059117 or GRMZM2G701207 or GRMZM2G059117 or GRMZM2G062854 or GRMZM2G059117 or GRMZM2G401040 or GRMZM2G059117 or GRMZM2G128877 or GRMZM2G059117 or GRMZM2G391831 or GRMZM2G059117 or GRMZM2G364172 or GRMZM2G059117 or GRMZM2G118558 or GRMZM2G059117 or GRMZM2G156068 or GRMZM2G059117 or GRMZM2G042380 or GRMZM2G059117 or GRMZM2G025171 or GRMZM2G059117 or GRMZM2G114052 or GRMZM2G059117 or GRMZM2G421857 or GRMZM2G059117 or GRMZM2G470307 or GRMZM2G059117 or GRMZM2G078839 or GRMZM2G059117 or GRMZM2G028774 or GRMZM2G059117 or GRMZM2G016068 or GRMZM2G059117 or GRMZM2G069229 or GRMZM2G059117 or GRMZM2G041275 or GRMZM2G059117 or GRMZM2G070360 or GRMZM2G059117 or GRMZM2G052088 or GRMZM2G059117 or GRMZM2G042078 or GRMZM2G059117 or GRMZM2G143234 or GRMZM2G059117 or GRMZM2G143128 or GRMZM2G059117 or GRMZM2G011980 or GRMZM2G059117 or GRMZM2G449987 or GRMZM2G059117 or GRMZM2G021635 or GRMZM2G059117 or GRMZM2G154344 or GRMZM2G059117 or GRMZM2G100872 or GRMZM2G059117 or GRMZM2G015844 or GRMZM2G059117 or GRMZM2G171628 or GRMZM2G059117 or GRMZM2G336839 or GRMZM2G059117 or GRMZM2G429727 or GRMZM2G059117 or GRMZM2G163233 or GRMZM2G059117 or GRMZM2G146292 or GRMZM2G059117 or GRMZM2G331417 or GRMZM2G059117 or GRMZM2G367206 or GRMZM2G059117 or GRMZM2G319022 or GRMZM2G059117 or GRMZM2G069458 or GRMZM2G059117 or GRMZM2G009638 or GRMZM2G059117 or GRMZM2G086869 or GRMZM2G059117 or GRMZM2G045550 or GRMZM2G059117 or GRMZM2G041456 or GRMZM2G059117 or GRMZM2G475897 or GRMZM2G059117 or ndhK or GRMZM2G059117 or GRMZM2G448389 or GRMZM2G059117 or GRMZM2G093855 or GRMZM2G059117 or GRMZM2G131575 or GRMZM2G078468 or GRMZM2G326945 or GRMZM2G078468 or GRMZM2G008232 or GRMZM2G078468 or GRMZM2G158131 or GRMZM2G078468 or GRMZM2G158766 or GRMZM2G078468 or GRMZM2G063271 or GRMZM2G078468 or GRMZM2G319074 or GRMZM2G078468 or atpI or GRMZM2G078468 or atpB or GRMZM2G078468 or atp4 or GRMZM2G078468 or GRMZM2G036685 or GRMZM2G078468 or GRMZM2G079777 or GRMZM2G078468 or GRMZM2G305757 or GRMZM2G078468 or GRMZM2G359735 or GRMZM2G078468 or vpp1 or GRMZM2G078468 or GRMZM2G066111 or GRMZM2G078468 or atpH or GRMZM2G078468 or GRMZM2G109418 or GRMZM2G078468 or GRMZM2G470035 or GRMZM2G078468 or GRMZM2G094497 or GRMZM2G078468 or sal1 or GRMZM2G078468 or GRMZM2G080423 or GRMZM2G078468 or GRMZM2G321725 or GRMZM2G078468 or GRMZM2G048375 or GRMZM2G078468 or GRMZM2G391833 or GRMZM2G078468 or GRMZM2G021331 or GRMZM2G078468 or GRMZM2G150367 or GRMZM2G078468 or GRMZM2G372709 or GRMZM2G078468 or AC194341.4_FGP002 or GRMZM2G078468 or GRMZM2G157758 or GRMZM2G078468 or GRMZM5G867882 or GRMZM2G078468 or GRMZM2G030167 or GRMZM2G078468 or GRMZM2G070807 or GRMZM2G078468 or GRMZM5G898887 or GRMZM2G078468 or GRMZM2G354621 or GRMZM2G078468 or GRMZM2G354615 or GRMZM2G078468 or GRMZM2G138220 or GRMZM2G078468 or GRMZM2G048907 or GRMZM2G078468 or GRMZM2G019999 or GRMZM2G078468 or GRMZM5G893252 or GRMZM2G078468 or atp6 or GRMZM2G078468 or GRMZM2G332102 or GRMZM2G078468 or GRMZM2G701024 or GRMZM2G078468 or GRMZM2G181151 or GRMZM2G078468 or GRMZM2G701207 or GRMZM2G078468 or GRMZM2G062854 or GRMZM2G078468 or GRMZM2G401040 or GRMZM2G078468 or GRMZM2G128877 or GRMZM2G078468 or GRMZM2G391831 or GRMZM2G078468 or GRMZM2G364172 or GRMZM2G078468 or GRMZM2G118558 or GRMZM2G078468 or GRMZM2G156068 or GRMZM2G078468 or GRMZM2G042380 or GRMZM2G078468 or GRMZM2G025171 or GRMZM2G078468 or GRMZM2G114052 or GRMZM2G078468 or GRMZM2G421857 or GRMZM2G078468 or GRMZM2G470307 or GRMZM2G078468 or GRMZM2G078839 or GRMZM2G078468 or GRMZM2G028774 or GRMZM2G078468 or GRMZM2G016068 or GRMZM2G078468 or GRMZM2G069229 or GRMZM2G078468 or GRMZM2G041275 or GRMZM2G078468 or GRMZM2G070360 or GRMZM2G078468 or GRMZM2G052088 or GRMZM2G078468
(continued) or GRMZM2G042078 or GRMZM2G078468 or GRMZM2G143234 or GRMZM2G078468 or GRMZM2G143128 or GRMZM2G078468 or GRMZM2G011980 or GRMZM2G078468 or GRMZM2G449987 or GRMZM2G078468 or GRMZM2G021635 or GRMZM2G078468 or GRMZM2G154344 or GRMZM2G078468 or GRMZM2G100872 or GRMZM2G078468 or GRMZM2G015844 or GRMZM2G078468 or GRMZM2G171628 or GRMZM2G078468 or GRMZM2G336839 or GRMZM2G078468 or GRMZM2G429727 or GRMZM2G078468 or GRMZM2G163233 or GRMZM2G078468 or GRMZM2G146292 or GRMZM2G078468 or GRMZM2G331417 or GRMZM2G078468 or GRMZM2G367206 or GRMZM2G078468 or GRMZM2G319022 or GRMZM2G078468 or GRMZM2G069458 or GRMZM2G078468 or GRMZM2G009638 or GRMZM2G078468 or GRMZM2G086869 or GRMZM2G078468 or GRMZM2G045550 or GRMZM2G078468 or GRMZM2G041456 or GRMZM2G078468 or GRMZM2G475897 or GRMZM2G078468 or ndhK or GRMZM2G078468 or GRMZM2G448389 or GRMZM2G078468 or GRMZM2G093855 or GRMZM2G078468 or GRMZM2G131575 or GRMZM2G326945 or GRMZM2G008232 or GRMZM2G326945 or GRMZM2G158131 or GRMZM2G326945 or GRMZM2G158766 or GRMZM2G326945 or GRMZM2G063271 or GRMZM2G326945 or GRMZM2G319074 or GRMZM2G326945 or atpI or GRMZM2G326945 | -